glycine biosynthesis II in [Eubacterium] yurii
Subsystem of 39498.0 (lanl/friendlyNets), a genome-scale metabolic model of [Eubacterium] yurii. It holds 3 reactions.
The model file names no subsystems; reactions are grouped by the subsystem or pathway that their identifiers have in BiGG, VMH, KEGG or MetaCyc, so a group may be only a fragment of its pathway.

1. RXN-8629 (rxn25042_c0), EC 1.8.1.4
   DIHYDROLIPOYL-GCVH + NAD -> PROTEIN-LIPOYLLYSINE + NADH + H+  (cytosol)

2. glycine:H-protein-lipoyllysine oxidoreductase (decarboxylating, acceptor-amino-methylating) (rxn19764_c0), EC 1.4.4.2
   Glycine + H+ + PROTEIN-LIPOYLLYSINE -> CO2 + AMINOMETHYLDIHYDROLIPOYL-GCVH  (cytosol)

3. [protein]-8-S-aminomethyldihydrolipoyllysine:tetrahydrofolate aminomethyltransferase (ammonia-forming) (rxn19766_c0), EC 2.1.2.10
   AMINOMETHYLDIHYDROLIPOYL-GCVH + Tetrahydrofolate -> NH3 + 5-10-Methylenetetrahydrofolate + DIHYDROLIPOYL-GCVH  (cytosol)